One subsystem of AUG25_reduced_model_CF_WT_P6_Bio141 (LewisLabUCSD/iCHO3K), a genome-scale metabolic model of an organism or community that the file does not name: 60 reactions and 36 genes.

1. 7-glutamyl-10FTHF transport, lysosomal
   10-formyltetrahydrofolate-[glu](7) [cytosol] → 10-formyltetrahydrofolate-[glu](7) [lysosome]

2. 10-Formyltetrahydrofolate lysosomal transport via diffusion
   10-formyltetrahydrofolate [cytosol] ⇌ 10-formyltetrahydrofolate [lysosome]

3. 7-glutamyl-DHF transport, lysosomal
   heptaglutamyl folate (dhf) [cytosol] → heptaglutamyl folate (dhf) [lysosome]

4. 7-glutamyl-THF transport, lysosomal
   heptaglutamyl folate (thf) [cytosol] → heptaglutamyl folate (thf) [lysosome]

5. N-acetyl-galactosamine lysosomal efflux
   n-acetyl-d-galactosamine [lysosome] → n-acetyl-d-galactosamine [cytosol]

6. N-acetyl-glucosamine lysosomal efflux
   n-acetyl-d-glucosamine [lysosome] ⇌ n-acetyl-d-glucosamine [cytosol]

7. N-acetylneuraminate transport into lysososme
   H+ [cytosol] + n-acetylneuraminate [cytosol] ⇌ H+ [lysosome] + n-acetylneuraminate [lysosome]
   Genes: Slc17a5

8. adenosine facilated transport from lysosome
   adenosine [lysosome] ⇌ adenosine [cytosol]
   Genes: Slc29a3

9. V-type ATPase, H+ transporting, lysosomal, EC 3.6.3.14
   atp c10h12n5o13p3 [cytosol] + 3 H+ [cytosol] + h2o [cytosol] → phosphate [cytosol] + adp c10h12n5o10p2 [cytosol] + 4 H+ [lysosome]
   Genes: ((Atp6v0a4 and Atp6v0b and Atp6v0c and Atp6v0e1 and Atp6v0d2) or (Atp6v0a4 and Atp6v0b and Atp6v0c and Atp6v0e1 and Atp6v0d1) or (Atp6v0b and Atp6v0c and Atp6v0e1 and Atp6v0a1 and Atp6v0d2) or (Atp6v0b and Atp6v0c and Atp6v0e1 and Atp6v0a1 and Atp6v0d1) or (Atp6v0b and Atp6v0c and Atp6v0e1 and Atp6v0a4 and Atp6v0d2) or (Atp6v0b and Atp6v0c and Atp6v0e1 and Tcirg1 and Atp6v0d1) or (Atp6v0b and Atp6v0c and Atp6v0e1 and Atp6v0d2 and Atp6v0a4) or (Atp6v0b and Atp6v0c and Atp6v0e1 and Atp6v0d1 and Atp6v0a2) or (Atp6v0b and Atp6v0c and Atp6v0e1 and Tcirg1 and Atp6v0d2) or (Atp6v0b and Atp6v0c and Atp6v0e1 and Atp6v0a4 and Atp6v0d1) or (Atp6v0b and Atp6v0c and Atp6v0e1 and Atp6v0d2 and Atp6v0a2) or (Atp6v0b and Atp6v0c and Atp6v0e1 and Atp6v0d1 and Atp6v0a4) or (Atp6v0b and Atp6v0c and Atp6v0e1 and Tcirg1 and Atp6v0d2) or (Atp6v0b and Atp6v0c and Atp6v0e1 and Tcirg1 and Atp6v0d1)) and ((Atp6v1d and Atp6v1f and Atp6v1e1 and Atp6v1c2 and Atp6v1a and Atp6v1h and Atp6v1g1 and Atp6v1b2) or (Atp6v1d and Atp6v1f and Atp6v1g3 and Atp6v1c2 and Atp6v1b1 and Atp6v1e2 and Atp6v1h and Atp6v1a) or (Atp6v1d and Atp6v1h and Atp6v1f and Atp6v1g2 and Atp6v1e2 and Atp6v1a and Atp6v1b2 and Atp6v1c1) or (Atp6v1d and Atp6v1f and Atp6v1c2 and Atp6v1g2 and Atp6v1a and Atp6v1e2 and Atp6v1h and Atp6v1b2) or (Atp6v1d and Atp6v1f and Atp6v1g2 and Atp6v1h and Atp6v1e1 and Atp6v1c1 and Atp6v1a and Atp6v1b2) or (Atp6v1d and Atp6v1h and Atp6v1f and Atp6v1g2 and Atp6v1e1 and Atp6v1a and Atp6v1c1 and Atp6v1b2) or (Atp6v1d and Atp6v1h and Atp6v1f and Atp6v1g3 and Atp6v1e1 and Atp6v1b1 and Atp6v1a and Atp6v1c1) or (Atp6v1d and Atp6v1f and Atp6v1c2 and Atp6v1e2 and Atp6v1g3 and Atp6v1h and Atp6v1a and Atp6v1b2) or (Atp6v1d and Atp6v1f and Atp6v1g3 and Atp6v1e1 and Atp6v1b1 and Atp6v1a and Atp6v1h and Atp6v1c1) or (Atp6v1d and Atp6v1f and Atp6v1h and Atp6v1e1 and Atp6v1c2 and Atp6v1g2 and Atp6v1b1 and Atp6v1a) or (Atp6v1d and Atp6v1f and Atp6v1g2 and Atp6v1c1 and Atp6v1a and Atp6v1e2 and Atp6v1h and Atp6v1b2) or (Atp6v1d and Atp6v1h and Atp6v1f and Atp6v1a and Atp6v1e2 and Atp6v1g1 and Atp6v1c1 and Atp6v1b2) or (Atp6v1d and Atp6v1h and Atp6v1f and Atp6v1g2 and Atp6v1c2 and Atp6v1b1 and Atp6v1e2 and Atp6v1a) or (Atp6v1d and Atp6v1f and Atp6v1g2 and Atp6v1b1 and Atp6v1e1 and Atp6v1c1 and Atp6v1a and Atp6v1h) or (Atp6v1d and Atp6v1f and Atp6v1e2 and Atp6v1g3 and Atp6v1h and Atp6v1a and Atp6v1b2 and Atp6v1c1) or (Atp6v1d and Atp6v1h and Atp6v1f and Atp6v1g2 and Atp6v1e2 and Atp6v1c1 and Atp6v1a and Atp6v1b2) or (Atp6v1d and Atp6v1f and Atp6v1h and Atp6v1e1 and Atp6v1b1 and Atp6v1a and Atp6v1g3 and Atp6v1c1) or (Atp6v1d and Atp6v1h and Atp6v1f and Atp6v1g2 and Atp6v1e1 and Atp6v1c1 and Atp6v1b1 and Atp6v1a) or (Atp6v1d and Atp6v1f and Atp6v1e1 and Atp6v1a and Atp6v1h and Atp6v1g3 and Atp6v1c1 and Atp6v1b2) or (Atp6v1d and Atp6v1h and Atp6v1f and Atp6v1g2 and Atp6v1b1 and Atp6v1e2 and Atp6v1c1 and Atp6v1a) or (Atp6v1d and Atp6v1f and Atp6v1g2 and Atp6v1e2 and Atp6v1h and Atp6v1a and Atp6v1b2 and Atp6v1c1) or (Atp6v1d and Atp6v1h and Atp6v1f and Atp6v1b1 and Atp6v1a and Atp6v1e2 and Atp6v1g1 and Atp6v1c1) or (Atp6v1d and Atp6v1h and Atp6v1f and Atp6v1g2 and Atp6v1b1 and Atp6v1e2 and Atp6v1c1 and Atp6v1a) or (Atp6v1d and Atp6v1f and Atp6v1g3 and Atp6v1c2 and Atp6v1b1 and Atp6v1a and Atp6v1e2 and Atp6v1h) or (Atp6v1d and Atp6v1f and Atp6v1c2 and Atp6v1b1 and Atp6v1e2 and Atp6v1g3 and Atp6v1h and Atp6v1a) or (Atp6v1d and Atp6v1f and Atp6v1g2 and Atp6v1b1 and Atp6v1h and Atp6v1e1 and Atp6v1a and Atp6v1c1) or (Atp6v1d and Atp6v1h and Atp6v1f and Atp6v1g3 and Atp6v1e1 and Atp6v1c1 and Atp6v1a and Atp6v1b2) or (Atp6v1d and Atp6v1h and Atp6v1f and Atp6v1g3 and Atp6v1e2 and Atp6v1a and Atp6v1b2 and Atp6v1c1) or (Atp6v1d and Atp6v1f and Atp6v1g3 and Atp6v1e1 and Atp6v1a and Atp6v1h and Atp6v1c1 and Atp6v1b2) or (Atp6v1d and Atp6v1h and Atp6v1f and Atp6v1b1 and Atp6v1e2 and Atp6v1g3 and Atp6v1c1 and Atp6v1a) or (Atp6v1d and Atp6v1f and Atp6v1e2 and Atp6v1g3 and Atp6v1h and Atp6v1c1 and Atp6v1a and Atp6v1b2) or (Atp6v1d and Atp6v1f and Atp6v1c2 and Atp6v1g2 and Atp6v1b1 and Atp6v1e2 and Atp6v1h and Atp6v1a) or (Atp6v1d and Atp6v1h and Atp6v1f and Atp6v1g3 and Atp6v1e1 and Atp6v1c2 and Atp6v1a and Atp6v1b2) or (Atp6v1d and Atp6v1h and Atp6v1f and Atp6v1c2 and Atp6v1a and Atp6v1e2 and Atp6v1g1 and Atp6v1b2) or (Atp6v1d and Atp6v1f and Atp6v1c1 and Atp6v1g2 and Atp6v1a and Atp6v1e2 and Atp6v1h and Atp6v1b2) or (Atp6v1d and Atp6v1f and Atp6v1g3 and Atp6v1b1 and Atp6v1e2 and Atp6v1h and Atp6v1c1 and Atp6v1a) or (Atp6v1d and Atp6v1h and Atp6v1f and Atp6v1e1 and Atp6v1g2 and Atp6v1b1 and Atp6v1a and Atp6v1c1) or (Atp6v1d and Atp6v1f and Atp6v1h and Atp6v1g3 and Atp6v1e1 and Atp6v1c2 and Atp6v1a and Atp6v1b2) or (Atp6v1d and Atp6v1h and Atp6v1f and Atp6v1e1 and Atp6v1c1 and Atp6v1a and Atp6v1g3 and Atp6v1b2) or (Atp6v1d and Atp6v1h and Atp6v1f and Atp6v1g2 and Atp6v1e2 and Atp6v1c1 and Atp6v1a and Atp6v1b2) or (Atp6v1d and Atp6v1f and Atp6v1g2 and Atp6v1h and Atp6v1e1 and Atp6v1a and Atp6v1b2 and Atp6v1c1) or (Atp6v1d and Atp6v1f and Atp6v1g2 and Atp6v1e1 and Atp6v1c1 and Atp6v1a and Atp6v1h and Atp6v1b2) or (Atp6v1d and Atp6v1f and Atp6v1g2 and Atp6v1e2 and Atp6v1h and Atp6v1a and Atp6v1b2 and Atp6v1c1) or (Atp6v1d and Atp6v1f and Atp6v1g3 and Atp6v1e1 and Atp6v1c1 and Atp6v1a and Atp6v1h and Atp6v1b2) or (Atp6v1d and Atp6v1f and Atp6v1g3 and Atp6v1e2 and Atp6v1h and Atp6v1c1 and Atp6v1a and Atp6v1b2) or (Atp6v1d and Atp6v1f and Atp6v1e1 and Atp6v1c1 and Atp6v1a and Atp6v1h and Atp6v1g1 and Atp6v1b2) or (Atp6v1d and Atp6v1f and Atp6v1g2 and Atp6v1b1 and Atp6v1h and Atp6v1e1 and Atp6v1c1 and Atp6v1a) or (Atp6v1d and Atp6v1f and Atp6v1e1 and Atp6v1c2 and Atp6v1a and Atp6v1h and Atp6v1g3 and Atp6v1b2) or (Atp6v1d and Atp6v1h and Atp6v1f and Atp6v1e1 and Atp6v1c2 and Atp6v1a and Atp6v1g1 and Atp6v1b2) or (Atp6v1d and Atp6v1f and Atp6v1g3 and Atp6v1b1 and Atp6v1e2 and Atp6v1h and Atp6v1a and Atp6v1c1) or (Atp6v1d and Atp6v1f and Atp6v1h and Atp6v1g3 and Atp6v1e1 and Atp6v1b1 and Atp6v1a and Atp6v1c1) or (Atp6v1d and Atp6v1f and Atp6v1h and Atp6v1e1 and Atp6v1a and Atp6v1g3 and Atp6v1c1 and Atp6v1b2) or (Atp6v1d and Atp6v1f and Atp6v1a and Atp6v1e2 and Atp6v1h and Atp6v1g1 and Atp6v1c1 and Atp6v1b2) or (Atp6v1d and Atp6v1f and Atp6v1g2 and Atp6v1b1 and Atp6v1e2 and Atp6v1h and Atp6v1c1 and Atp6v1a) or (Atp6v1d and Atp6v1f and Atp6v1h and Atp6v1g3 and Atp6v1e1 and Atp6v1c1 and Atp6v1b1 and Atp6v1a) or (Atp6v1d and Atp6v1h and Atp6v1f and Atp6v1e1 and Atp6v1c2 and Atp6v1g2 and Atp6v1a and Atp6v1b2) or (Atp6v1d and Atp6v1f and Atp6v1g2 and Atp6v1b1 and Atp6v1h and Atp6v1e1 and Atp6v1a and Atp6v1c1) or (Atp6v1d and Atp6v1f and Atp6v1c2 and Atp6v1a and Atp6v1e2 and Atp6v1h and Atp6v1g1 and Atp6v1b2) or (Atp6v1d and Atp6v1h and Atp6v1f and Atp6v1e1 and Atp6v1c1 and Atp6v1a and Atp6v1g1 and Atp6v1b2) or (Atp6v1d and Atp6v1h and Atp6v1f and Atp6v1b1 and Atp6v1g3 and Atp6v1e1 and Atp6v1c1 and Atp6v1a) or (Atp6v1d and Atp6v1h and Atp6v1f and Atp6v1c1 and Atp6v1b1 and Atp6v1a and Atp6v1e2 and Atp6v1g1) or (Atp6v1d and Atp6v1f and Atp6v1e1 and Atp6v1c2 and Atp6v1b1 and Atp6v1a and Atp6v1h and Atp6v1g3) or (Atp6v1d and Atp6v1h and Atp6v1f and Atp6v1g2 and Atp6v1b1 and Atp6v1e2 and Atp6v1a and Atp6v1c1) or (Atp6v1d and Atp6v1h and Atp6v1f and Atp6v1c2 and Atp6v1b1 and Atp6v1a and Atp6v1e2 and Atp6v1g1) or (Atp6v1d and Atp6v1f and Atp6v1h and Atp6v1e1 and Atp6v1c2 and Atp6v1a and Atp6v1g3 and Atp6v1b2) or (Atp6v1d and Atp6v1f and Atp6v1c2 and Atp6v1a and Atp6v1e2 and Atp6v1h and Atp6v1g3 and Atp6v1b2) or (Atp6v1d and Atp6v1f and Atp6v1g2 and Atp6v1h and Atp6v1e1 and Atp6v1a and Atp6v1b2 and Atp6v1c1) or (Atp6v1d and Atp6v1f and Atp6v1g2 and Atp6v1h and Atp6v1e1 and Atp6v1c2 and Atp6v1a and Atp6v1b2) or (Atp6v1d and Atp6v1f and Atp6v1g3 and Atp6v1c2 and Atp6v1a and Atp6v1e2 and Atp6v1h and Atp6v1b2) or (Atp6v1d and Atp6v1f and Atp6v1e1 and Atp6v1c1 and Atp6v1a and Atp6v1h and Atp6v1g3 and Atp6v1b2) or (Atp6v1d and Atp6v1h and Atp6v1f and Atp6v1g3 and Atp6v1b1 and Atp6v1e2 and Atp6v1c1 and Atp6v1a) or (Atp6v1d and Atp6v1f and Atp6v1h and Atp6v1c2 and Atp6v1b1 and Atp6v1a and Atp6v1e2 and Atp6v1g1) or (Atp6v1d and Atp6v1h and Atp6v1f and Atp6v1e2 and Atp6v1g3 and Atp6v1a and Atp6v1b2 and Atp6v1c1) or (Atp6v1d and Atp6v1h and Atp6v1f and Atp6v1c2 and Atp6v1e2 and Atp6v1g3 and Atp6v1a and Atp6v1b2) or (Atp6v1d and Atp6v1f and Atp6v1b1 and Atp6v1g1 and Atp6v1h and Atp6v1e1 and Atp6v1c1 and Atp6v1a) or (Atp6v1d and Atp6v1h and Atp6v1f and Atp6v1e1 and Atp6v1c1 and Atp6v1b1 and Atp6v1a and Atp6v1g1) or (Atp6v1d and Atp6v1f and Atp6v1g2 and Atp6v1b1 and Atp6v1a and Atp6v1e2 and Atp6v1h and Atp6v1c1) or (Atp6v1d and Atp6v1f and Atp6v1h and Atp6v1g3 and Atp6v1e1 and Atp6v1c2 and Atp6v1b1 and Atp6v1a) or (Atp6v1d and Atp6v1f and Atp6v1b1 and Atp6v1g1 and Atp6v1h and Atp6v1e1 and Atp6v1a and Atp6v1c1) or (Atp6v1d and Atp6v1f and Atp6v1g1 and Atp6v1h and Atp6v1e1 and Atp6v1a and Atp6v1b2 and Atp6v1c1) or (Atp6v1d and Atp6v1f and Atp6v1e1 and Atp6v1c2 and Atp6v1b1 and Atp6v1a and Atp6v1h and Atp6v1g1) or (Atp6v1d and Atp6v1h and Atp6v1f and Atp6v1g2 and Atp6v1c2 and Atp6v1e2 and Atp6v1a and Atp6v1b2) or (Atp6v1d and Atp6v1f and Atp6v1e1 and Atp6v1c2 and Atp6v1g2 and Atp6v1b1 and Atp6v1a and Atp6v1h) or (Atp6v1d and Atp6v1f and Atp6v1b1 and Atp6v1e2 and Atp6v1g3 and Atp6v1h and Atp6v1a and Atp6v1c1) or (Atp6v1d and Atp6v1f and Atp6v1b1 and Atp6v1g3 and Atp6v1e1 and Atp6v1c1 and Atp6v1a and Atp6v1h) or (Atp6v1d and Atp6v1h and Atp6v1f and Atp6v1g3 and Atp6v1c2 and Atp6v1b1 and Atp6v1e2 and Atp6v1a) or (Atp6v1d and Atp6v1h and Atp6v1f and Atp6v1e1 and Atp6v1b1 and Atp6v1a and Atp6v1g3 and Atp6v1c1) or (Atp6v1d and Atp6v1h and Atp6v1f and Atp6v1g3 and Atp6v1e2 and Atp6v1c1 and Atp6v1a and Atp6v1b2) or (Atp6v1d and Atp6v1f and Atp6v1e1 and Atp6v1b1 and Atp6v1a and Atp6v1h and Atp6v1g1 and Atp6v1c1) or (Atp6v1d and Atp6v1f and Atp6v1g2 and Atp6v1c2 and Atp6v1b1 and Atp6v1e2 and Atp6v1h and Atp6v1a) or (Atp6v1d and Atp6v1f and Atp6v1h and Atp6v1e1 and Atp6v1c1 and Atp6v1a and Atp6v1g3 and Atp6v1b2) or (Atp6v1d and Atp6v1f and Atp6v1c2 and Atp6v1g2 and Atp6v1e2 and Atp6v1h and Atp6v1a and Atp6v1b2) or (Atp6v1d and Atp6v1f and Atp6v1g2 and Atp6v1b1 and Atp6v1e2 and Atp6v1h and Atp6v1a and Atp6v1c1) or (Atp6v1d and Atp6v1h and Atp6v1f and Atp6v1e1 and Atp6v1a and Atp6v1g1 and Atp6v1c1 and Atp6v1b2) or (Atp6v1d and Atp6v1f and Atp6v1g2 and Atp6v1b1 and Atp6v1a and Atp6v1e2 and Atp6v1h and Atp6v1c1) or (Atp6v1d and Atp6v1f and Atp6v1g2 and Atp6v1b1 and Atp6v1h and Atp6v1e1 and Atp6v1c1 and Atp6v1a) or (Atp6v1d and Atp6v1h and Atp6v1f and Atp6v1g2 and Atp6v1e1 and Atp6v1c1 and Atp6v1a and Atp6v1b2) or (Atp6v1d and Atp6v1f and Atp6v1g2 and Atp6v1h and Atp6v1e1 and Atp6v1c1 and Atp6v1a and Atp6v1b2) or (Atp6v1d and Atp6v1f and Atp6v1g3 and Atp6v1c1 and Atp6v1a and Atp6v1e2 and Atp6v1h and Atp6v1b2) or (Atp6v1d and Atp6v1h and Atp6v1f and Atp6v1g3 and Atp6v1e1 and Atp6v1a and Atp6v1c1 and Atp6v1b2) or (Atp6v1d and Atp6v1f and Atp6v1g2 and Atp6v1c2 and Atp6v1a and Atp6v1e2 and Atp6v1h and Atp6v1b2) or (Atp6v1d and Atp6v1f and Atp6v1g3 and Atp6v1e2 and Atp6v1h and Atp6v1a and Atp6v1b2 and Atp6v1c1) or (Atp6v1d and Atp6v1f and Atp6v1g2 and Atp6v1e1 and Atp6v1a and Atp6v1h and Atp6v1b2 and Atp6v1c1) or (Atp6v1d and Atp6v1f and Atp6v1g2 and Atp6v1b1 and Atp6v1e1 and Atp6v1a and Atp6v1h and Atp6v1c1) or (Atp6v1d and Atp6v1f and Atp6v1h and Atp6v1c2 and Atp6v1a and Atp6v1e2 and Atp6v1g1 and Atp6v1b2) or (Atp6v1d and Atp6v1f and Atp6v1g3 and Atp6v1c1 and Atp6v1b1 and Atp6v1a and Atp6v1e2 and Atp6v1h) or (Atp6v1d and Atp6v1h and Atp6v1f and Atp6v1g2 and Atp6v1b1 and Atp6v1e2 and Atp6v1a and Atp6v1c1) or (Atp6v1d and Atp6v1f and Atp6v1g3 and Atp6v1a and Atp6v1e2 and Atp6v1h and Atp6v1c1 and Atp6v1b2) or (Atp6v1d and Atp6v1f and Atp6v1g3 and Atp6v1e1 and Atp6v1c1 and Atp6v1b1 and Atp6v1a and Atp6v1h) or (Atp6v1d and Atp6v1h and Atp6v1f and Atp6v1g3 and Atp6v1e1 and Atp6v1c2 and Atp6v1b1 and Atp6v1a) or (Atp6v1d and Atp6v1f and Atp6v1h and Atp6v1g3 and Atp6v1e1 and Atp6v1a and Atp6v1c1 and Atp6v1b2) or (Atp6v1d and Atp6v1h and Atp6v1f and Atp6v1g2 and Atp6v1e2 and Atp6v1a and Atp6v1b2 and Atp6v1c1) or (Atp6v1d and Atp6v1f and Atp6v1h and Atp6v1b1 and Atp6v1a and Atp6v1e2 and Atp6v1g1 and Atp6v1c1) or (Atp6v1d and Atp6v1f and Atp6v1h and Atp6v1g3 and Atp6v1e1 and Atp6v1c1 and Atp6v1a and Atp6v1b2) or (Atp6v1d and Atp6v1f and Atp6v1e1 and Atp6v1c2 and Atp6v1g2 and Atp6v1a and Atp6v1h and Atp6v1b2) or (Atp6v1d and Atp6v1f and Atp6v1c1 and Atp6v1g2 and Atp6v1b1 and Atp6v1a and Atp6v1e2 and Atp6v1h) or (Atp6v1d and Atp6v1h and Atp6v1f and Atp6v1g3 and Atp6v1c2 and Atp6v1e2 and Atp6v1a and Atp6v1b2) or (Atp6v1d and Atp6v1f and Atp6v1h and Atp6v1e1 and Atp6v1c2 and Atp6v1b1 and Atp6v1a and Atp6v1g3) or (Atp6v1d and Atp6v1h and Atp6v1f and Atp6v1e1 and Atp6v1c2 and Atp6v1b1 and Atp6v1a and Atp6v1g1) or (Atp6v1d and Atp6v1f and Atp6v1c1 and Atp6v1a and Atp6v1e2 and Atp6v1h and Atp6v1g3 and Atp6v1b2) or (Atp6v1d and Atp6v1f and Atp6v1e1 and Atp6v1a and Atp6v1h and Atp6v1g1 and Atp6v1c1 and Atp6v1b2) or (Atp6v1d and Atp6v1h and Atp6v1f and Atp6v1g2 and Atp6v1e1 and Atp6v1b1 and Atp6v1a and Atp6v1c1) or (Atp6v1d and Atp6v1f and Atp6v1g2 and Atp6v1h and Atp6v1e1 and Atp6v1c2 and Atp6v1b1 and Atp6v1a) or (Atp6v1d and Atp6v1f and Atp6v1c1 and Atp6v1a and Atp6v1e2 and Atp6v1h and Atp6v1g1 and Atp6v1b2) or (Atp6v1d and Atp6v1f and Atp6v1b1 and Atp6v1a and Atp6v1e2 and Atp6v1h and Atp6v1g1 and Atp6v1c1) or (Atp6v1d and Atp6v1f and Atp6v1g2 and Atp6v1e2 and Atp6v1h and Atp6v1c1 and Atp6v1a and Atp6v1b2) or (Atp6v1d and Atp6v1h and Atp6v1f and Atp6v1e1 and Atp6v1c2 and Atp6v1g2 and Atp6v1b1 and Atp6v1a) or (Atp6v1d and Atp6v1h and Atp6v1f and Atp6v1e2 and Atp6v1g3 and Atp6v1c1 and Atp6v1a and Atp6v1b2) or (Atp6v1d and Atp6v1f and Atp6v1e1 and Atp6v1b1 and Atp6v1a and Atp6v1h and Atp6v1g3 and Atp6v1c1) or (Atp6v1d and Atp6v1h and Atp6v1f and Atp6v1c1 and Atp6v1a and Atp6v1e2 and Atp6v1g1 and Atp6v1b2) or (Atp6v1d and Atp6v1f and Atp6v1g2 and Atp6v1e1 and Atp6v1c1 and Atp6v1a and Atp6v1h and Atp6v1b2) or (Atp6v1d and Atp6v1f and Atp6v1g1 and Atp6v1h and Atp6v1e1 and Atp6v1c1 and Atp6v1a and Atp6v1b2) or (Atp6v1d and Atp6v1h and Atp6v1f and Atp6v1e1 and Atp6v1c1 and Atp6v1g2 and Atp6v1b1 and Atp6v1a) or (Atp6v1d and Atp6v1f and Atp6v1g3 and Atp6v1b1 and Atp6v1a and Atp6v1e2 and Atp6v1h and Atp6v1c1) or (Atp6v1d and Atp6v1f and Atp6v1g3 and Atp6v1e1 and Atp6v1c2 and Atp6v1a and Atp6v1h and Atp6v1b2) or (Atp6v1d and Atp6v1f and Atp6v1g2 and Atp6v1a and Atp6v1e2 and Atp6v1h and Atp6v1c1 and Atp6v1b2) or (Atp6v1d and Atp6v1f and Atp6v1g2 and Atp6v1c2 and Atp6v1e2 and Atp6v1h and Atp6v1a and Atp6v1b2) or (Atp6v1d and Atp6v1f and Atp6v1h and Atp6v1c1 and Atp6v1b1 and Atp6v1a and Atp6v1e2 and Atp6v1g1) or (Atp6v1d and Atp6v1h and Atp6v1f and Atp6v1e1 and Atp6v1c2 and Atp6v1a and Atp6v1g3 and Atp6v1b2) or (Atp6v1d and Atp6v1h and Atp6v1f and Atp6v1c2 and Atp6v1g2 and Atp6v1b1 and Atp6v1e2 and Atp6v1a) or (Atp6v1d and Atp6v1f and Atp6v1g2 and Atp6v1e1 and Atp6v1a and Atp6v1h and Atp6v1b2 and Atp6v1c1) or (Atp6v1d and Atp6v1f and Atp6v1g2 and Atp6v1c2 and Atp6v1b1 and Atp6v1a and Atp6v1e2 and Atp6v1h) or (Atp6v1d and Atp6v1f and Atp6v1h and Atp6v1e1 and Atp6v1c2 and Atp6v1a and Atp6v1g1 and Atp6v1b2) or (Atp6v1d and Atp6v1f and Atp6v1c2 and Atp6v1g2 and Atp6v1b1 and Atp6v1a and Atp6v1e2 and Atp6v1h) or (Atp6v1d and Atp6v1h and Atp6v1f and Atp6v1c2 and Atp6v1g2 and Atp6v1e2 and Atp6v1a and Atp6v1b2) or (Atp6v1d and Atp6v1f and Atp6v1b1 and Atp6v1e2 and Atp6v1g3 and Atp6v1h and Atp6v1c1 and Atp6v1a) or (Atp6v1d and Atp6v1f and Atp6v1h and Atp6v1e1 and Atp6v1c2 and Atp6v1g2 and Atp6v1a and Atp6v1b2) or (Atp6v1d and Atp6v1f and Atp6v1g2 and Atp6v1e1 and Atp6v1c2 and Atp6v1b1 and Atp6v1a and Atp6v1h) or (Atp6v1d and Atp6v1h and Atp6v1f and Atp6v1e1 and Atp6v1c1 and Atp6v1g2 and Atp6v1a and Atp6v1b2) or (Atp6v1d and Atp6v1f and Atp6v1h and Atp6v1a and Atp6v1e2 and Atp6v1g1 and Atp6v1c1 and Atp6v1b2) or (Atp6v1d and Atp6v1f and Atp6v1g2 and Atp6v1e2 and Atp6v1h and Atp6v1c1 and Atp6v1a and Atp6v1b2) or (Atp6v1d and Atp6v1f and Atp6v1g2 and Atp6v1b1 and Atp6v1e2 and Atp6v1h and Atp6v1a and Atp6v1c1) or (Atp6v1d and Atp6v1f and Atp6v1g2 and Atp6v1b1 and Atp6v1e2 and Atp6v1h and Atp6v1c1 and Atp6v1a) or (Atp6v1d and Atp6v1f and Atp6v1c1 and Atp6v1b1 and Atp6v1a and Atp6v1e2 and Atp6v1h and Atp6v1g3) or (Atp6v1d and Atp6v1f and Atp6v1g2 and Atp6v1e1 and Atp6v1c2 and Atp6v1a and Atp6v1h and Atp6v1b2) or (Atp6v1d and Atp6v1f and Atp6v1h and Atp6v1c1 and Atp6v1a and Atp6v1e2 and Atp6v1g1 and Atp6v1b2) or (Atp6v1d and Atp6v1f and Atp6v1g3 and Atp6v1c2 and Atp6v1e2 and Atp6v1h and Atp6v1a and Atp6v1b2) or (Atp6v1d and Atp6v1f and Atp6v1c1 and Atp6v1b1 and Atp6v1a and Atp6v1e2 and Atp6v1h and Atp6v1g1) or (Atp6v1d and Atp6v1f and Atp6v1e1 and Atp6v1c1 and Atp6v1b1 and Atp6v1a and Atp6v1h and Atp6v1g1) or (Atp6v1d and Atp6v1h and Atp6v1f and Atp6v1g2 and Atp6v1e1 and Atp6v1c2 and Atp6v1b1 and Atp6v1a) or (Atp6v1d and Atp6v1f and Atp6v1c2 and Atp6v1b1 and Atp6v1a and Atp6v1e2 and Atp6v1h and Atp6v1g1) or (Atp6v1d and Atp6v1f and Atp6v1g3 and Atp6v1e1 and Atp6v1c2 and Atp6v1b1 and Atp6v1a and Atp6v1h) or (Atp6v1d and Atp6v1f and Atp6v1g2 and Atp6v1b1 and Atp6v1e1 and Atp6v1a and Atp6v1h and Atp6v1c1) or (Atp6v1d and Atp6v1h and Atp6v1f and Atp6v1e1 and Atp6v1g2 and Atp6v1a and Atp6v1c1 and Atp6v1b2) or (Atp6v1d and Atp6v1h and Atp6v1f and Atp6v1b1 and Atp6v1e2 and Atp6v1g3 and Atp6v1a and Atp6v1c1) or (Atp6v1d and Atp6v1f and Atp6v1g2 and Atp6v1a and Atp6v1e2 and Atp6v1h and Atp6v1c1 and Atp6v1b2) or (Atp6v1d and Atp6v1h and Atp6v1f and Atp6v1c2 and Atp6v1b1 and Atp6v1e2 and Atp6v1g3 and Atp6v1a) or (Atp6v1d and Atp6v1h and Atp6v1f and Atp6v1g3 and Atp6v1b1 and Atp6v1e2 and Atp6v1a and Atp6v1c1) or (Atp6v1d and Atp6v1f and Atp6v1a and Atp6v1e2 and Atp6v1h and Atp6v1g3 and Atp6v1c1 and Atp6v1b2) or (Atp6v1d and Atp6v1f and Atp6v1g2 and Atp6v1c1 and Atp6v1b1 and Atp6v1a and Atp6v1e2 and Atp6v1h) or (Atp6v1d and Atp6v1h and Atp6v1f and Atp6v1e1 and Atp6v1c2 and Atp6v1b1 and Atp6v1a and Atp6v1g3) or (Atp6v1d and Atp6v1h and Atp6v1f and Atp6v1e1 and Atp6v1b1 and Atp6v1a and Atp6v1g1 and Atp6v1c1) or (Atp6v1d and Atp6v1h and Atp6v1f and Atp6v1e1 and Atp6v1a and Atp6v1g3 and Atp6v1c1 and Atp6v1b2) or (Atp6v1d and Atp6v1f and Atp6v1h and Atp6v1e1 and Atp6v1c2 and Atp6v1b1 and Atp6v1a and Atp6v1g1) or (Atp6v1d and Atp6v1f and Atp6v1b1 and Atp6v1a and Atp6v1e2 and Atp6v1h and Atp6v1g3 and Atp6v1c1) or (Atp6v1d and Atp6v1f and Atp6v1c2 and Atp6v1b1 and Atp6v1a and Atp6v1e2 and Atp6v1h and Atp6v1g3) or (Atp6v1d and Atp6v1h and Atp6v1f and Atp6v1g3 and Atp6v1e1 and Atp6v1c1 and Atp6v1b1 and Atp6v1a) or (Atp6v1d and Atp6v1f and Atp6v1g2 and Atp6v1b1 and Atp6v1e1 and Atp6v1c1 and Atp6v1a and Atp6v1h) or (Atp6v1d and Atp6v1h and Atp6v1f and Atp6v1g2 and Atp6v1e1 and Atp6v1c2 and Atp6v1a and Atp6v1b2) or (Atp6v1d and Atp6v1f and Atp6v1b1 and Atp6v1g3 and Atp6v1h and Atp6v1e1 and Atp6v1c1 and Atp6v1a))

10. BiGGRxn76
   hyaluronan [cytosol] ⇌ hyaluronan [lysosome]
   Genes: Hyal2 or Hyal1 or Hyal3 or Hyal4 or Cemip2 or LOC100759710 or LOC100759996 or LOC100760289 or Cemip or LOC100764094 or LOC100767253 or LOC103158809

11. choline phosphate intracellular transport
   choline phosphate c5h13no4p [cytosol] ⇌ choline phosphate c5h13no4p [lysosome]

12. CoA transport in lysosome via diffusion
   CoA [cytosol] ⇌ CoA [lysosome]

13. chondroitin sulfate A transport, extracellular to lysosome
   chondroitin sulfate a (galnac4s-glca) proteoglycan [extracellular space] → chondroitin sulfate a (galnac4s-glca) proteoglycan [lysosome]

14. chondroitin sulfate B transport, extracellular to lysosome
   chondroitin sulfate b / dermatan sulfate (idoa2s-galnac4s) proteoglycan [extracellular space] → chondroitin sulfate b / dermatan sulfate (idoa2s-galnac4s) proteoglycan [lysosome]

15. chondroitin sulfate C transport, extracellular to lysosome
   chondroitin sulfate c (galnac6s-glca) proteoglycan [extracellular space] → chondroitin sulfate c (galnac6s-glca) proteoglycan [lysosome]

16. chondroitin sulfate D transport, extracellular to lysosome
   chondroitin sulfate d (glcnac6s-glca2s) proteoglycan [extracellular space] → chondroitin sulfate d (glcnac6s-glca2s) proteoglycan [lysosome]

17. chondroitin sulfate E transport, extracellular to lysosome
   chondroitin sulfate e (galnac4,6dis-glca) proteoglycan [extracellular space] → chondroitin sulfate e (galnac4,6dis-glca) proteoglycan [lysosome]

18. dihydrofolate reversible lysosomal transport
   7,8-dihydrofolate [cytosol] ⇌ 7,8-dihydrofolate [lysosome]

19. digalside hs intracellular transport
   digalactosylceramide [cytosol] ⇌ digalactosylceramide [lysosome]

20. L-fucose efflux from lysosome
   l-fucose [lysosome] → l-fucose [cytosol]

21. galactose efflux from lysosome
   d-galactose [lysosome] → d-galactose [cytosol]

22. globoside intracellular transport
   globoside [cytosol] ⇌ globoside [lysosome]

23. glucose efflux from lysosome
   d-glucose [lysosome] → d-glucose [cytosol]

24. glucuronate transport, lysososme
   H+ [cytosol] + d-glucuronate [cytosol] ⇌ H+ [lysosome] + d-glucuronate [lysosome]
   Genes: Slc17a5

25. Glutamate transport, lysosomal
   l-glutamate(1-) [lysosome] → l-glutamate(1-) [cytosol]

26. Ganglioside Gm1 Endocytosis
   ganglioside gm1 [extracellular space] → ganglioside gm1 [lysosome]

27. guanosine facilated transport from lysosome
   guanosine [lysosome] ⇌ guanosine [cytosol]
   Genes: Slc29a3

28. H2O transport, lysosomal
   h2o [cytosol] ⇌ h2o [lysosome]

29. heparan sulfate transport, extracellular to lysosome
   heparan sulfate proteoglycan [extracellular space] → heparan sulfate proteoglycan [lysosome]

30. iduronate transport into lysososme
   H+ [cytosol] + l-iduronate [cytosol] ⇌ H+ [lysosome] + l-iduronate [lysosome]
   Genes: Slc17a5

31. keratan sulfate II (core 2) transport, extracellular to lysosome
   keratan sulfate ii (core 2-linked) [extracellular space] → keratan sulfate ii (core 2-linked) [lysosome]

32. keratan sulfate II (core 4) transport, extracellular to lysosome
   keratan sulfate ii (core 4-linked) [extracellular space] → keratan sulfate ii (core 4-linked) [lysosome]

33. keratan sulfate I transport, extracellular to lysosome
   keratan sulfate i [extracellular space] → keratan sulfate i [lysosome]

34. lactose transport from cytosol to lysosome (via autophagocytosis)
   lactose [cytosol] → lactose [lysosome]

35. mannose efflux from lysosome
   d-mannose [lysosome] → d-mannose [cytosol]

36. n2m2nmasn transport, extracellular to lysosome
   n-acetyl-beta-d-glucosaminyl-1,2-alpha-d-mannosyl-1,3-(n-acetyl-beta-d-glucosaminyl-1,2-alpha-d-mannosyl-1,6)-(n-acetyl-beta-d-glucosaminyl-1,4)-beta-d-mannosyl-1,4-n-acetyl-beta-d-glucosaminyl-r [extracellular space] → n-acetyl-beta-d-glucosaminyl-1,2-alpha-d-mannosyl-1,3-(n-acetyl-beta-d-glucosaminyl-1,2-alpha-d-mannosyl-1,6)-(n-acetyl-beta-d-glucosaminyl-1,4)-beta-d-mannosyl-1,4-n-acetyl-beta-d-glucosaminyl-r [lysosome]

37. fatty acid intracellular transport
   rtotal c [cytosol] ⇌ rtotal c [lysosome]

38. s2l2fn2m2masn transport, extracellular to lysosome
   pa6 [extracellular space] → pa6 [lysosome]

39. Sulfate transport (lysosome)
   sulfate [lysosome] ⇌ sulfate [cytosol]

40. sphingosine intracellular transport
   sphingosine cytosol [cytosol] ⇌ sphingosine cytosol [lysosome]

41. sphingomyelin intracellular transport
   sphingomyelin betaine [cytosol] ⇌ sphingomyelin betaine [lysosome]

42. SameRxns112
   amp c10h12n5o7p [lysosome] ⇌ amp c10h12n5o7p [cytosol]

43. SameRxns113
   deoxyguanosine [lysosome] ⇌ deoxyguanosine [cytosol]

44. SameRxns114
   DGMP [lysosome] ⇌ dgmp c10h12n5o7p [cytosol]

45. SameRxns115
   gmp c10h12n5o8p [lysosome] ⇌ gmp c10h12n5o8p [cytosol]

46. SameRxns116
   2-deoxyadenosine [lysosome] ⇌ deoxyadenosine [cytosol]

47. SameRxns119
   ump c9h11n2o9p [lysosome] ⇌ ump c9h11n2o9p [cytosol]

48. SameRxns120
   2'-deoxycytidine [lysosome] ⇌ deoxycytidine [cytosol]

49. SameRxns121
   dtmp c10h13n2o8p [lysosome] ⇌ dtmp c10h13n2o8p [cytosol]

50. 5,6,7,8-Tetrahydrofolate transport, diffusion, lysosomal
   5,6,7,8-tetrahydrofolate [cytosol] ⇌ 5,6,7,8-tetrahydrofolate [lysosome]

51. thymidine facilated transport from lysosome
   thymidine c10h14n2o5 [lysosome] ⇌ thymidine c10h14n2o5 [cytosol]
   Genes: Slc29a3

52. Uridine facilated transport from lysosome
   uridine [lysosome] ⇌ uridine [cytosol]
   Genes: Slc29a3

53. cholesterol vesicular transport
   chsterol c [lysosome] ⇌ chsterol c [cytosol]

54. Facilitated diffusion
   phosphate [lysosome] → phosphate [cytosol]

55. Xylose efflux from lysosome
   aldehydo-d-xylose [lysosome] → aldehydo-d-xylose [cytosol]

56. dCMP transport to lysosol
   dcmp c9h12n3o7p [cytosol] ⇌ DCMP [lysosome]

57. Transport of Dephospho Coenzyme A via Diffusion, Lysosomal
   dephospho coenzyme a [lysosome] ⇌ dephospho-coa [cytosol]

58. HMR_8491
   damp c10h12n5o6p [cytosol] ⇌ damp(2-) [lysosome]

59. Transport of Gd1B
   gd1b [cytosol] ⇌ gd1b [lysosome]

60. Adenosine 3', 5'-Bisphosphate Lysosome Transport
   adenosine 3',5'-bismonophosphate [lysosome] → adenosine 3',5'-bismonophosphate [cytosol]

Genes: Slc17a5, Slc29a3, Atp6v0a4, Atp6v0b, Atp6v0c, Atp6v0e1, Atp6v0d2, Atp6v0d1, Atp6v0a1, Tcirg1, Atp6v0a2, Atp6v1d, Atp6v1f, Atp6v1e1, Atp6v1c2, Atp6v1a, Atp6v1h, Atp6v1g1, Atp6v1b2, Atp6v1g3, Atp6v1b1, Atp6v1e2, Atp6v1g2, Atp6v1c1, Hyal2, Hyal1, Hyal3, Hyal4, Cemip2, LOC100759710, LOC100759996, LOC100760289, Cemip, LOC100764094, LOC100767253, LOC103158809

Subsystem: TRANSPORT, LYSOSOMAL